One subsystem of 699034.5.definedminimal (emmamglass/reconstructor), a genome-scale metabolic model of an organism or community that the file does not name: 12 reactions and 36 genes.
The model file names no subsystems; reactions are grouped by the subsystem or pathway that their identifiers have in BiGG, VMH, KEGG or MetaCyc, so a group may be only a fragment of its pathway.
Gene identifiers with a prefix, such as cdc:CD196_2268, appear to be sequence matches in KEGG and can belong to other species.

- L-2-Aminoadipate + 2-Oxoglutarate <=> 2-Oxoadipate + L-Glutamate in the cytosol. 2-Aminoadipic Aminotransferase (EC 2.6.1.39), encoded by cdc:CD196_2268 or cck:Ccar_08480 or cdc:CD196_3478 or aoe:Clos_1183 or dgi:Desgi_0526 or dai:Desaci_2415 or mas:Mahau_2250 or roc:HF520_02675 or cdrk:B9W14_12950.
- 2-Oxoglutarate + N-Succinyl-L-2,6-diaminopimelate <=> N-Succinyl-L-2-amino-6-oxopimelate + L-Glutamate in the cytosol. N-Succinyl-L-2,6-Diaminoheptanedioate:2-Oxoglutarate Amino-Transferase (EC 2.6.1.17), encoded by cdc:CD196_1901.
- H2O + Succinyl-CoA + tetrahydrodipicolinate <=> N-Succinyl-L-2-amino-6-oxopimelate + CoA in the cytosol. Succinyl-Coa:2,3,4,5-Tetrahydropyridine-2,6-Dicarboxylate N-Succinyltransferase (EC 2.3.1.117), encoded by cdc:CD196_3041.
- N-Succinyl-L-2,6-diaminopimelate + H2O <=> Succinate + LL-2,6-Diaminopimelate in the cytosol. N-Succinyl-LL-2,6-diaminoheptanedioate amidohydrolase (EC 3.5.1.18), encoded by rul:UC8_11290 or pub:SAR11_0462 or tli:Tlie_0019 or cdc:CD196_1852 or cdc:CD196_0152 or puf:UFO1_1051 or jeh:EJN90_09380 or lacy:A4V08_35160 or bsj:UP17_02535 or cdc:CD196_0307.
- LL-2,6-Diaminopimelate <=> meso-2,6-Diaminopimelate in the cytosol. DAPE (EC 5.1.1.7), encoded by cdc:CD196_2430.
- meso-2,6-Diaminopimelate + UDP-N-acetylmuramoyl-L-alanyl-D-glutamate + ATP => UDP-N-acetylmuramoyl-L-alanyl-D-gamma-glutamyl-meso-2-6-diaminopimelate + ADP + Phosphate + H+ in the cytosol. Udp-N-Acetylmuramoyl-L-Alanyl-D-Glutamate:(L)-Meso-2,6-Diaminoheptanedioate Gamma-Ligase (Adp-Forming) (EC 6.3.2.13), encoded by smur:BWP33_05770 or cdc:CD196_2505.
- Ala-Ala + UDP-N-acetylmuramoyl-L-alanyl-D-gamma-glutamyl-meso-2-6-diaminopimelate + ATP <=> UDP-N-acetylmuramoyl-L-alanyl-D-glutamyl-6-carboxy-L-lysyl-D-alanyl- D-alanine + ADP + Phosphate + H+ in the cytosol. UDP-N-acetylmuramoyl-L-alanyl-D-glutamyl-meso-2,6-diaminopimeloyl-D-alanyl-D-alanine synthetase (EC 6.3.2.10, 6.3.2.15), encoded by halk:CUU95_12670 or dsf:UWK_01734 or cdc:CD196_2496 or thu:AC731_011185.
- H+ + meso-2,6-Diaminopimelate => L-Lysine + CO2 in the cytosol. DAP-decarboxylase (EC 4.1.1.20), encoded by caer:CSV91_01285 or cdc:CD196_1917 or cdc:CD196_1728.
- N-acetyl-LL-2,6-diaminopimelate + H2O <=> LL-2,6-Diaminopimelate + Acetate in the cytosol. N6-Acetyl-LL-2,6-diaminoheptanedioate amidohydrolase (EC 3.5.1.47), encoded by cdf:CD630_32210 or mpz:Marpi_0578.
- H2O + Acetyl-CoA + 2-Oxoglutarate => Homocitrate + CoA + H+ in the cytosol. Homocitrate Synthase (EC 2.3.3.14, 4.1.3.21), encoded by cdc:CD196_0781.
- tetrahydrodipicolinate + NAD <=> Dihydrodipicolinate + NADH + H+ in the cytosol. (S)-2,3,4,5-tetrahydropyridine-2,6-dicarboxylate:NAD(P)+ oxidoreductase (EC 1.3.1.26), encoded by cdc:CD196_3040 or cdf:CD630_32290.
- NADP + tetrahydrodipicolinate <=> NADPH + H+ + Dihydrodipicolinate in the cytosol. (S)-2,3,4,5-tetrahydropyridine-2,6-dicarboxylate:NAD(P)+ oxidoreductase (EC 1.3.1.26), encoded by cdc:CD196_3040 or cdf:CD630_32290.

Genes: cdc:CD196_2268, cck:Ccar_08480, cdc:CD196_3478, aoe:Clos_1183, dgi:Desgi_0526, dai:Desaci_2415, mas:Mahau_2250, roc:HF520_02675, cdrk:B9W14_12950, rul:UC8_11290, pub:SAR11_0462, tli:Tlie_0019, cdc:CD196_1852, cdc:CD196_0152, puf:UFO1_1051, jeh:EJN90_09380, lacy:A4V08_35160, bsj:UP17_02535, cdc:CD196_0307, halk:CUU95_12670, dsf:UWK_01734, cdc:CD196_2496, thu:AC731_011185, smur:BWP33_05770, cdc:CD196_2505, caer:CSV91_01285, cdc:CD196_1917, cdc:CD196_1728, cdc:CD196_0781, cdc:CD196_2430, cdc:CD196_1901, cdc:CD196_3040, cdf:CD630_32290, cdf:CD630_32210, mpz:Marpi_0578, cdc:CD196_3041

Subsystem: Lysine biosynthesis